Pathway: Biosynthesis of nucleotide sugars - Methanoculleus receptaculi
KEGG pathway mrc01250
Organism: Methanoculleus receptaculi (Prokaryotes > Archaea > Methanobacteriota > Methanoculleus)
Projected from a reference pathway through KEGG orthologs, so not all of it need apply to this organism.
Class: Pathway map

dTDP-L-Rha biosynthesis, Glc-1P => dTDP-L-Rha (module M00793, complete in this genome):
(1) D-Glucose 1-phosphate => dTDP-glucose. dTTP + D-Glucose 1-phosphate <=> Diphosphate + dTDP-glucose (R02328, EC 2.7.7.24). Catalysed by glucose-1-phosphate thymidylyltransferase: R6Y96_03630, R6Y96_04555; UDP-N-acetylglucosamine diphosphorylase / glucose-1-phosphate thymidylyltransferase / UDP-N-acetylgalactosamine diphosphorylase / glucosamine-1-phosphate N-acetyltransferase / galactosamine-1-phosphate N-acetyltransferase: R6Y96_03625.
(2) dTDP-glucose => dTDP-4-oxo-6-deoxy-D-glucose. dTDP-glucose <=> dTDP-4-oxo-6-deoxy-D-glucose + H2O (R06513, EC 4.2.1.46). Catalysed by dTDP-glucose 4,6-dehydratase: rfbB (R6Y96_04565).
(3) dTDP-4-oxo-6-deoxy-D-glucose <=> dTDP-4-dehydro-beta-L-rhamnose (R06514, EC 5.1.3.13). Catalysed by dTDP-4-dehydrorhamnose 3,5-epimerase: R6Y96_04570.
(4) dTDP-4-dehydro-beta-L-rhamnose => dTDP-L-rhamnose. dTDP-L-rhamnose + NADP+ <=> dTDP-4-dehydro-beta-L-rhamnose + NADPH + H+ (R02777, EC 1.1.1.133). Catalysed by dTDP-4-dehydrorhamnose reductase: rfbD (R6Y96_04560).

UDP-GlcNAc biosynthesis, prokaryotes, Fru-6P => UDP-GlcNAc (module M00909, complete in this genome):
(1) D-Fructose 6-phosphate => D-Glucosamine 6-phosphate. L-Glutamine + D-Fructose 6-phosphate <=> L-Glutamate + D-Glucosamine 6-phosphate (R00768, EC 2.6.1.16). Catalysed by glutamine---fructose-6-phosphate transaminase (isomerizing): glmS (R6Y96_03635).
(2) D-Glucosamine 6-phosphate => alpha-D-Glucosamine 1-phosphate. alpha-D-Glucosamine 1-phosphate <=> D-Glucosamine 6-phosphate (R02060, EC 5.4.2.10). Catalysed by phosphoglucosamine mutase: R6Y96_03620.
(3) alpha-D-Glucosamine 1-phosphate => N-Acetyl-alpha-D-glucosamine 1-phosphate. Acetyl-CoA + alpha-D-Glucosamine 1-phosphate <=> CoA + N-Acetyl-alpha-D-glucosamine 1-phosphate (R05332, EC 2.3.1.157). Catalysed by UDP-N-acetylglucosamine diphosphorylase / glucose-1-phosphate thymidylyltransferase / UDP-N-acetylgalactosamine diphosphorylase / glucosamine-1-phosphate N-acetyltransferase / galactosamine-1-phosphate N-acetyltransferase: R6Y96_03625.
(4) N-Acetyl-alpha-D-glucosamine 1-phosphate => UDP-N-acetyl-alpha-D-glucosamine. UTP + N-Acetyl-alpha-D-glucosamine 1-phosphate <=> Diphosphate + UDP-N-acetyl-alpha-D-glucosamine (R00416, EC 2.7.7.23). Catalysed by UDP-N-acetylglucosamine diphosphorylase / glucose-1-phosphate thymidylyltransferase / UDP-N-acetylgalactosamine diphosphorylase / glucosamine-1-phosphate N-acetyltransferase / galactosamine-1-phosphate N-acetyltransferase: R6Y96_03625.

GDP-Man biosynthesis, Fru-6P => GDP-Man (module M01000, complete in this genome):
(1) D-Fructose 6-phosphate <=> D-Mannose 6-phosphate. D-Mannose 6-phosphate <=> D-Fructose 6-phosphate (R00772, EC 5.3.1.8). Catalysed by mannose-1-phosphate guanylyltransferase / mannose-6-phosphate isomerase: R6Y96_06250.
(2) D-Mannose 6-phosphate <=> D-Mannose 1-phosphate (R01818, EC 5.4.2.8). Catalysed by phosphomannomutase / phosphoglucomutase: glmM (R6Y96_06225).
(3) D-Mannose 1-phosphate => GDP-mannose. GTP + D-Mannose 1-phosphate <=> Diphosphate + GDP-mannose (R00885, EC 2.7.7.13). Catalysed by mannose-1-phosphate guanylyltransferase: R6Y96_00335; mannose-1-phosphate guanylyltransferase / mannose-6-phosphate isomerase: R6Y96_06250.

GDP-L-Fuc biosynthesis, GDP-Man => GDP-L-Fuc (module M01016, complete in this genome):
(1) GDP-mannose => GDP-4-dehydro-6-deoxy-D-mannose. GDP-mannose <=> GDP-4-dehydro-6-deoxy-D-mannose + H2O (R00888, EC 4.2.1.47). Catalysed by GDPmannose 4,6-dehydratase: gmd (R6Y96_05470).
(2) GDP-4-dehydro-6-deoxy-D-mannose => GDP-L-fucose. GDP-L-fucose + NADP+ <=> GDP-4-dehydro-6-deoxy-D-mannose + NADPH + H+ (R05692, EC 1.1.1.271). Catalysed by GDP-L-fucose synthase: R6Y96_05460.

UDP-ManNAcA biosynthesis, UDP-GlcNAc => UDP-ManNAcA (module M01014, complete in this genome):
(1) UDP-N-acetyl-alpha-D-glucosamine <=> UDP-N-acetyl-D-mannosamine (R00420, EC 5.1.3.14). Catalysed by UDP-N-acetylglucosamine 2-epimerase (non-hydrolysing): wecB (R6Y96_03680), wecB (R6Y96_06925).
(2) UDP-N-acetyl-D-mannosamine => UDP-N-acetyl-D-mannosaminouronate. UDP-N-acetyl-D-mannosamine + 2 NAD+ + H2O <=> UDP-N-acetyl-D-mannosaminouronate + 2 NADH + 2 H+ (R03317, EC 1.1.1.336). Catalysed by UDP-N-acetyl-D-mannosaminuronic acid dehydrogenase: R6Y96_07520.

UDP-GalNAcA biosynthesis, UDP-GlcNAc => UDP-GalNAcA (module M01036, partly present):
(1) UDP-N-acetyl-alpha-D-glucosamine => UDP-N-acetyl-2-amino-2-deoxy-D-glucuronate. UDP-N-acetyl-alpha-D-glucosamine + 2 NAD+ + H2O <=> UDP-N-acetyl-2-amino-2-deoxy-D-glucuronate + 2 NADH + 2 H+ (R00421, EC 1.1.1.136). Catalysed by UDP-N-acetyl-D-glucosamine dehydrogenase: R6Y96_03650.
(2) UDP-N-acetyl-2-amino-2-deoxy-D-glucuronate <=> UDP-N-acetyl-D-galactosaminuronic acid (R08706, EC 5.1.3.45). Catalysed by UDP-N-acetylglucosamine/UDP-N-acetyl-alpha-D-glucosaminouronate 4-epimerase: R6Y96_06245.
(3) From the substrate of step 1: UDP-N-acetyl-alpha-D-glucosamine <=> UDP-N-acetyl-D-galactosamine (R00418, EC 5.1.3.7). Catalysed by UDP-N-acetylglucosamine/UDP-N-acetyl-alpha-D-glucosaminouronate 4-epimerase: R6Y96_06245.
(4) UDP-N-acetyl-D-galactosamine => UDP-N-acetyl-D-galactosaminuronic acid. Reaction R06894. No gene is listed for this step.

UDP-GalNAc biosynthesis, Fru-6P => UDP-GalNAc (module M01002, partly present):
(1) D-Fructose 6-phosphate => D-Glucosamine 6-phosphate. Reaction R00768 (glmS), as in step 1 of module M00909.
(2) D-Glucosamine 6-phosphate <=> D-Galactosamine 6-phosphate. Reaction R12220. No gene is listed for this step.
(3) D-Galactosamine 6-phosphate => alpha-D-Galactosamine 1-phosphate. Reaction R12221. No gene is listed for this step.
(4) alpha-D-Galactosamine 1-phosphate => N-Acetyl-alpha-D-galactosamine 1-phosphate. Acetyl-CoA + alpha-D-Galactosamine 1-phosphate <=> CoA + N-Acetyl-alpha-D-galactosamine 1-phosphate (R12242, EC 2.3.1.276). Catalysed by UDP-N-acetylglucosamine diphosphorylase / glucose-1-phosphate thymidylyltransferase / UDP-N-acetylgalactosamine diphosphorylase / glucosamine-1-phosphate N-acetyltransferase / galactosamine-1-phosphate N-acetyltransferase: R6Y96_03625.
(5) N-Acetyl-alpha-D-galactosamine 1-phosphate => UDP-N-acetyl-D-galactosamine. UTP + N-Acetyl-alpha-D-galactosamine 1-phosphate <=> Diphosphate + UDP-N-acetyl-D-galactosamine (R10183, EC 2.7.7.83). Catalysed by UDP-N-acetylglucosamine diphosphorylase / glucose-1-phosphate thymidylyltransferase / UDP-N-acetylgalactosamine diphosphorylase / glucosamine-1-phosphate N-acetyltransferase / galactosamine-1-phosphate N-acetyltransferase: R6Y96_03625.

UDP-Glc biosynthesis, Glc => UDP-Glc (module M00549, partly present):
(1) alpha-D-Glucose => alpha-D-Glucose 6-phosphate. ATP + alpha-D-Glucose <=> ADP + alpha-D-Glucose 6-phosphate (R01786, EC 2.7.1.2). Catalysed by glucokinase: R6Y96_01850.
(2) alpha-D-Glucose 6-phosphate => D-Glucose 1-phosphate. D-Glucose 1-phosphate <=> alpha-D-Glucose 6-phosphate (R00959, EC 5.4.2.2). Catalysed by phosphomannomutase / phosphoglucomutase: glmM.
(3) D-Glucose 1-phosphate => UDP-glucose. Reaction R00289. No gene is listed for this step.

Further reactions:
  UDP-N-acetyl-alpha-D-glucosamine => UDP-2-acetamido-2,6-dideoxy-beta-L-arabino-hexos-4-ulose. UDP-N-acetyl-alpha-D-glucosamine <=> UDP-2-acetamido-2,6-dideoxy-beta-L-arabino-hexos-4-ulose + H2O (R09697, EC 4.2.1.115). Catalysed by UDP-N-acetylglucosamine 4,6-dehydratase: pseB (R6Y96_05360).
  UDP-2,3-diacetamido-2,3-dideoxy-alpha-D-glucuronate <=> UDP-2,3-diacetamido-2,3-dideoxy-alpha-D-mannuronate (R09600, EC 5.1.3.23). Catalysed by UDP-GlcNAc3NAcA epimerase: wecB (R6Y96_07515).
  UDP-glucose <=> UDP-alpha-D-galactose (R00291, EC 5.1.3.2). Catalysed by UDP-glucose 4-epimerase: R6Y96_06245, R6Y96_09350.

Modules complete in this genome:
  dTDP-L-Rha biosynthesis, Glc-1P => dTDP-L-Rha (M00793)
  UDP-GlcNAc biosynthesis, prokaryotes, Fru-6P => UDP-GlcNAc (M00909)
  GDP-L-Fuc biosynthesis, GDP-Man => GDP-L-Fuc (M01016)
  UDP-ManNAcA biosynthesis, UDP-GlcNAc => UDP-ManNAcA (M01014)
  GDP-Man biosynthesis, Fru-6P => GDP-Man (M01000)
